Pathway: Nucleotide metabolism - Squalius cephalus (European chub)
KEGG pathway scep01232
Organism: Squalius cephalus (European chub)
Genes are placed on KEGG's reference pathway by orthology. The organism may not use every step.
Only part of this genome's gene assignments is listed here.
Class: Pathway map

## Adenine ribonucleotide biosynthesis, IMP => ADP,ATP (module M00049, complete in this genome)
Step 1: IMP => N6-(1,2-Dicarboxyethyl)-AMP. GTP + IMP + L-Aspartate <=> GDP + Orthophosphate + N6-(1,2-Dicarboxyethyl)-AMP (R01135, EC 6.3.4.4). Catalysed by adenylosuccinate synthase: adssl (307144323), adss1 (307147655), adss2 (307148774).
Step 2: N6-(1,2-Dicarboxyethyl)-AMP => AMP. Reaction R01083.
Step 3: AMP <=> ADP. ATP + AMP <=> 2 ADP (R00127, EC 2.7.4.3). Catalysed by adenylate kinase: ak6 (307159562).
Step 4: ADP <=> ATP. Reaction R00331.

## Guanine ribonucleotide degradation, GMP => Urate (module M00959, partly present)
Step 1: GMP => Guanosine. GMP + H2O <=> Guanosine + Orthophosphate (R01227, EC 3.1.3.5). Catalysed by 5'-nucleotidase: nt5m (307147340), nt5c1ab (307148103), nt5c2a (307149093), LOC307151810 (307151810), nt5c2l1 (307152120), nt5c2b (307154314), nt5c1aa (307162788), nt5c1bb (307168853).
Step 2: Guanosine <=> Guanine. Reaction R02147.
Step 3: Guanine => Xanthine. Guanine + H2O <=> Xanthine + Ammonia (R01676, EC 3.5.4.3). Catalysed by guanine deaminase: gda (307158579).
Step 4: Xanthine => Urate. Xanthine + NAD+ + H2O <=> Urate + NADH + H+ (R02103, EC 1.17.1.4). Catalysed by xanthine dehydrogenase/oxidase: xdh (307148312). Alternatively: Xanthine + H2O + Oxygen <=> Urate + Hydrogen peroxide (R02107, EC 1.17.3.2). Catalysed by xanthine dehydrogenase/oxidase: xdh.

## Further reactions
  ADP => dADP. dADP + Thioredoxin disulfide + H2O <=> Thioredoxin + ADP (R02017, EC 1.17.4.1). Catalysed by ribonucleoside-diphosphate reductase subunit M2: rrm2b (307163254), rrm2 (307168476).
  GDP => dGDP. dGDP + Thioredoxin disulfide + H2O <=> GDP + Thioredoxin (R02019, EC 1.17.4.1). Catalysed by ribonucleoside-diphosphate reductase subunit M2: rrm2b, rrm2.
  CDP => dCDP. dCDP + Thioredoxin disulfide + H2O <=> Thioredoxin + CDP (R02024, EC 1.17.4.1). Catalysed by ribonucleoside-diphosphate reductase subunit M2: rrm2b, rrm2.
  UDP <=> dUDP. dUDP + Thioredoxin disulfide + H2O <=> Thioredoxin + UDP (R02018, EC 1.17.4.1). Catalysed by ribonucleoside-diphosphate reductase subunit M2: rrm2b, rrm2.
  dTMP => dTDP. ATP + dTMP <=> ADP + dTDP (R02094, EC 2.7.4.9). Catalysed by dTMP kinase: dtymk (307166020).
  IMP => Inosine. IMP + H2O <=> Inosine + Orthophosphate (R01126, EC 3.1.3.5). Catalysed by 5'-nucleotidase: nt5m, nt5c1ab, nt5c2a, LOC307151810, nt5c2l1, nt5c2b, nt5c1aa, nt5c1bb.
  AMP => Adenosine. AMP + H2O <=> Adenosine + Orthophosphate (R00183, EC 3.1.3.5). Catalysed by 5'-nucleotidase: nt5m, nt5c1ab, nt5c2a, LOC307151810, nt5c2l1, nt5c2b, nt5c1aa, nt5c1bb.
  Hypoxanthine => Xanthine. Hypoxanthine + NAD+ + H2O <=> Xanthine + NADH + H+ (R01768, EC 1.17.1.4). Catalysed by xanthine dehydrogenase/oxidase: xdh.
  Hypoxanthine => Xanthine. Hypoxanthine + Oxygen + H2O <=> Xanthine + Hydrogen peroxide (R01769, EC 1.17.3.2). Catalysed by xanthine dehydrogenase/oxidase: xdh.
  Xanthosine 5'-phosphate => GMP. ATP + Xanthosine 5'-phosphate + Ammonia <=> AMP + Diphosphate + GMP (R01230, EC 6.3.5.2). Catalysed by GMP synthase (glutamine-hydrolysing): gmps (307160077).
  Xanthosine 5'-phosphate => GMP. ATP + Xanthosine 5'-phosphate + L-Glutamine + H2O <=> AMP + Diphosphate + GMP + L-Glutamate (R01231, EC 6.3.5.2). Catalysed by GMP synthase (glutamine-hydrolysing): gmps.
  UMP <=> UDP. ATP + UMP <=> ADP + UDP (R00158, EC 2.7.4.14). Catalysed by UMP-CMP kinase: cmpk (307161867).
  ADP => AMP. ADP + H2O <=> AMP + Orthophosphate (R00122, EC 3.6.1.5). Catalysed by apyrase: entpd8 (307166325), entpd3 (307172755).
  Adenine <=> AMP. AMP + Diphosphate <=> Adenine + 5-Phospho-alpha-D-ribose 1-diphosphate (R00190, EC 2.4.2.7). Catalysed by adenine phosphoribosyltransferase: aprt (307154876).
  Hypoxanthine => IMP. IMP + Diphosphate <=> Hypoxanthine + 5-Phospho-alpha-D-ribose 1-diphosphate (R01132, EC 2.4.2.8). Catalysed by hypoxanthine phosphoribosyltransferase: hprt1l (307151720), hprt1 (307170640).
  GDP => GMP. GDP + H2O <=> GMP + Orthophosphate (R00328, EC 3.6.1.5, 3.6.1.6). Catalysed by apyrase: entpd8, entpd3; ectonucleoside triphosphate diphosphohydrolase 5/6: entpd5a (307147597), entpd6 (307147836).
  GMP => IMP. IMP + Ammonia + NADP+ <=> GMP + NADPH + H+ (R01134, EC 1.7.1.7). Catalysed by GMP reductase: gmpr2 (307156191), gmpr (307162760).
  Deoxyguanosine => dGMP. ATP + Deoxyguanosine <=> ADP + dGMP (R01967, EC 2.7.1.113). Catalysed by deoxycitidine/deoxyadenosine/deoxyguanosine kinase: LOC307144725 (307144725), dck (307145106).
  dGMP => Deoxyguanosine. dGMP + H2O <=> Deoxyguanosine + Orthophosphate (R01968, EC 3.1.3.5, 3.1.3.89). Catalysed by 5'-nucleotidase: nt5m, nt5c1ab, nt5c2a, LOC307151810, nt5c2l1, nt5c2b, nt5c1aa, nt5c1bb; 5'-deoxynucleotidase: hddc2 (307169017).
  Guanine => GMP. GMP + Diphosphate <=> Guanine + 5-Phospho-alpha-D-ribose 1-diphosphate (R01229, EC 2.4.2.8). Catalysed by hypoxanthine phosphoribosyltransferase: hprt1l, hprt1.
  CDP => CMP. CDP + H2O <=> CMP + Orthophosphate (R00514, EC 3.6.1.5). Catalysed by apyrase: entpd8, entpd3.
  UMP => Uridine. UMP + H2O <=> Uridine + Orthophosphate (R00963, EC 3.1.3.5). Catalysed by 5'-nucleotidase: nt5m, nt5c1ab, nt5c2a, LOC307151810, nt5c2l1, nt5c2b, nt5c1aa, nt5c1bb.
  Uridine => UMP. ATP + Uridine <=> ADP + UMP (R00964, EC 2.7.1.48). Catalysed by uridine kinase: uckl1b (307146049), uck2b (307161045), LOC307168357 (307168357), uck2a (307173695), uck1 (307174619).
  Uridine => UMP. GTP + Uridine <=> GDP + UMP (R00968, EC 2.7.1.48). Catalysed by uridine kinase: uckl1b, uck2b, LOC307168357, uck2a, uck1.
  Uridine <=> Uracil. Uridine + Orthophosphate <=> Uracil + alpha-D-Ribose 1-phosphate (R01876, EC 2.4.2.3). Catalysed by uridine phosphorylase: upp2 (307164215), upp1 (307172490).
  CMP => Cytidine. CMP + H2O <=> Cytidine + Orthophosphate (R00511, EC 3.1.3.5). Catalysed by 5'-nucleotidase: nt5m, nt5c1ab, nt5c2a, LOC307151810, nt5c2l1, nt5c2b, nt5c1aa, nt5c1bb.
  Cytidine => CMP. ATP + Cytidine <=> ADP + CMP (R00513, EC 2.7.1.48). Catalysed by uridine kinase: uckl1b, uck2b, LOC307168357, uck2a, uck1.
  CMP <=> CDP. ATP + CMP <=> ADP + CDP (R00512, EC 2.7.4.14). Catalysed by UMP-CMP kinase: cmpk.
  Cytidine => CMP. GTP + Cytidine <=> GDP + CMP (R00517, EC 2.7.1.48). Catalysed by uridine kinase: uckl1b, uck2b, LOC307168357, uck2a, uck1.
  Cytidine => Uridine. Cytidine + H2O <=> Uridine + Ammonia (R01878, EC 3.5.4.5). Catalysed by cytidine deaminase: cdaa (307146438), cdab (307149909), LOC307155148 (307155148).
  dUMP => dUDP. ATP + dUMP <=> ADP + dUDP (R02098, EC 2.7.4.9). Catalysed by dTMP kinase: dtymk.
  dUMP => Deoxyuridine. dUMP + H2O <=> Deoxyuridine + Orthophosphate (R02102, EC 3.1.3.5, 3.1.3.89). Catalysed by 5'-nucleotidase: nt5m, nt5c1ab, nt5c2a, LOC307151810, nt5c2l1, nt5c2b, nt5c1aa, nt5c1bb; 5'-deoxynucleotidase: hddc2.
  Deoxyuridine => dUMP. ATP + Deoxyuridine <=> ADP + dUMP (R02099, EC 2.7.1.21). Catalysed by thymidine kinase: tk2 (307154928).
  dCMP => Deoxycytidine. dCMP + H2O <=> Deoxycytidine + Orthophosphate (R01664, EC 3.1.3.5, 3.1.3.89). Catalysed by 5'-nucleotidase: nt5m, nt5c1ab, nt5c2a, LOC307151810, nt5c2l1, nt5c2b, nt5c1aa, nt5c1bb; 5'-deoxynucleotidase: hddc2.
  Deoxycytidine => dCMP. ATP + Deoxycytidine <=> ADP + dCMP (R01666, EC 2.7.1.74). Catalysed by deoxycitidine/deoxyadenosine/deoxyguanosine kinase: LOC307144725, dck.
  dCMP <=> dCDP. ATP + dCMP <=> ADP + dCDP (R01665, EC 2.7.4.14). Catalysed by UMP-CMP kinase: cmpk.
  Deoxycytidine => Deoxyuridine. Deoxycytidine + H2O <=> Deoxyuridine + Ammonia (R02485, EC 3.5.4.5). Catalysed by cytidine deaminase: cdaa, cdab, LOC307155148.
  dTMP => Thymidine. dTMP + H2O <=> Thymidine + Orthophosphate (R01569, EC 3.1.3.5, 3.1.3.89). Catalysed by 5'-nucleotidase: nt5m, nt5c1ab, nt5c2a, LOC307151810, nt5c2l1, nt5c2b, nt5c1aa, nt5c1bb; 5'-deoxynucleotidase: hddc2.
  Thymidine => dTMP. ATP + Thymidine <=> ADP + dTMP (R01567, EC 2.7.1.21). Catalysed by thymidine kinase: tk2.
  Thymidine <=> Thymine. Thymidine + Orthophosphate <=> Thymine + 2-Deoxy-D-ribose 1-phosphate (R01570, EC 2.4.2.4). Catalysed by thymidine phosphorylase: tymp (307156829).
  dTDP => dTMP. dTDP + H2O <=> dTMP + Orthophosphate (R02092, EC 3.6.1.5). Catalysed by apyrase: entpd8, entpd3.
  dTTP => dTDP. dTTP + H2O <=> dTDP + Orthophosphate (R02095, EC 3.6.1.5). Catalysed by apyrase: entpd8, entpd3.
  dTTP => dTMP. dTTP + H2O <=> dTMP + Diphosphate (R11323, EC 3.6.1.9). Catalysed by ectonucleotide pyrophosphatase/phosphodiesterase family member 1/3: LOC307163825 (307163825), enpp1 (307168143).
  Adenosine <=> AMP. ATP + Adenosine <=> ADP + AMP (R00185, EC 2.7.1.20). Catalysed by adenosine kinase: adkb (307146876), adka (307149119).
  Xanthine => Xanthosine 5'-phosphate. Xanthosine 5'-phosphate + Diphosphate <=> Xanthine + 5-Phospho-alpha-D-ribose 1-diphosphate (R02142, EC 2.4.2.8). Catalysed by hypoxanthine phosphoribosyltransferase: hprt1l, hprt1.
  Xanthosine 5'-phosphate => Xanthosine. Xanthosine 5'-phosphate + H2O <=> Xanthosine + Orthophosphate (R02719, EC 3.1.3.5). Catalysed by 5'-nucleotidase: nt5m, nt5c1ab, nt5c2a, LOC307151810, nt5c2l1, nt5c2b, nt5c1aa, nt5c1bb.
  ATP => ADP. ATP + H2O <=> ADP + Orthophosphate (R00086, EC 3.6.1.5). Catalysed by apyrase: entpd8, entpd3.
  ATP => AMP. ATP + H2O <=> AMP + Diphosphate (R00087, EC 3.6.1.9). Catalysed by ectonucleotide pyrophosphatase/phosphodiesterase family member 1/3: LOC307163825, enpp1.
  GTP => GDP. GTP + H2O <=> GDP + Orthophosphate (R00335, EC 3.6.1.5). Catalysed by apyrase: entpd8, entpd3.
  GTP => GMP. GTP + H2O <=> GMP + Diphosphate (R00426, EC 3.6.1.9). Catalysed by ectonucleotide pyrophosphatase/phosphodiesterase family member 1/3: LOC307163825, enpp1.
  UTP => UDP. UTP + H2O <=> UDP + Orthophosphate (R00159, EC 3.6.1.5). Catalysed by apyrase: entpd8, entpd3.
  UTP => UMP. UTP + H2O <=> UMP + Diphosphate (R00662, EC 3.6.1.9). Catalysed by ectonucleotide pyrophosphatase/phosphodiesterase family member 1/3: LOC307163825, enpp1.
  CTP => CMP. CTP + H2O <=> CMP + Diphosphate (R00515, EC 3.6.1.9). Catalysed by ectonucleotide pyrophosphatase/phosphodiesterase family member 1/3: LOC307163825, enpp1.
  CTP => CDP. CTP + H2O <=> CDP + Orthophosphate (R00569, EC 3.6.1.5). Catalysed by apyrase: entpd8, entpd3.
  2'-Deoxyinosine 5'-phosphate => Deoxyinosine. 2'-Deoxyinosine 5'-phosphate + H2O <=> Deoxyinosine + Orthophosphate (R12958, EC 3.1.3.5, 3.1.3.89). Catalysed by 5'-nucleotidase: nt5m, nt5c1ab, nt5c2a, LOC307151810, nt5c2l1, nt5c2b, nt5c1aa, nt5c1bb; 5'-deoxynucleotidase: hddc2.
  dIDP => 2'-Deoxyinosine 5'-phosphate. dIDP + H2O <=> 2'-Deoxyinosine 5'-phosphate + Orthophosphate (R10235, EC 3.6.1.64). Catalysed by U8 snoRNA-decapping enzyme: LOC307145361 (307145361).
  ITP => IDP. ITP + H2O <=> IDP + Orthophosphate (R00719, EC 3.6.1.5). Catalysed by apyrase: entpd8, entpd3.
  IDP => IMP. IDP + H2O <=> IMP + Orthophosphate (R00961, EC 3.6.1.5, 3.6.1.6, 3.6.1.64). Catalysed by apyrase: entpd8, entpd3; ectonucleoside triphosphate diphosphohydrolase 5/6: entpd5a, entpd6; U8 snoRNA-decapping enzyme: LOC307145361.
  dAMP <=> dADP. ATP + dAMP <=> ADP + dADP (R01547, EC 2.7.4.3). Catalysed by adenylate kinase: ak6.
  dAMP => Deoxyadenosine. dAMP + H2O <=> Deoxyadenosine + Orthophosphate (R02088, EC 3.1.3.5, 3.1.3.89). Catalysed by 5'-nucleotidase: nt5m, nt5c1ab, nt5c2a, LOC307151810, nt5c2l1, nt5c2b, nt5c1aa, nt5c1bb; 5'-deoxynucleotidase: hddc2.
  Deoxyadenosine => dAMP. ATP + Deoxyadenosine <=> ADP + dAMP (R02089, EC 2.7.1.76). Catalysed by deoxycitidine/deoxyadenosine/deoxyguanosine kinase: LOC307144725, dck.

## Modules complete in this genome
  Adenine ribonucleotide biosynthesis, IMP => ADP,ATP (M00049)
